Cardiolipin Biosynthesis CL(22:6(4Z,7Z,10Z,13Z,16Z,19Z)/16:1(9Z)/14:0/22:6(4Z,7Z,10Z,13Z,16Z,19Z)) (SMP0690107)

Organism: Rattus norvegicus
Category: Metabolite Pathway / Metabolic

Summary:
Cardiolipin (CL) is an important component of the inner mitochondrial membrane where it constitutes about 20% of the total lipid composition. It is essential for the optimal function of numerous enzymes that are involved in mitochondrial energy metabolism (Wikipedia). Cardiolipin biosynthesis occurs mainly in the mitochondria, but there also exists an alternative synthesis route for CDP-diacylglycerol that takes place in the endoplasmic reticulum. This second route may supplement this pathway. All membrane-localized enzymes are coloured dark green in the image. First, dihydroxyacetone phosphate (or glycerone phosphate) from glycolysis is used by the cytosolic enzyme glycerol-3-phosphate dehydrogenase [NAD(+)] to synthesize sn-glycerol 3-phosphate. Second, the mitochondrial outer membrane enzyme glycerol-3-phosphate acyltransferase esterifies an acyl-group to the sn-1 position of sn-glycerol 3-phosphate to form 1-acyl-sn-glycerol 3-phosphate (lysophosphatidic acid or LPA). Third, the enzyme 1-acyl-sn-glycerol-3-phosphate acyltransferase converts LPA into phosphatidic acid (PA or 1,2-diacyl-sn-glycerol 3-phosphate) by esterifying an acyl-group to the sn-2 position of the glycerol backbone. PA is then transferred to the inner mitochondrial membrane to continue cardiolipin synthesis. Fourth, magnesium-dependent phosphatidate cytidylyltransferase catalyzes the conversion of PA into CDP-diacylglycerol. Fifth, CDP-diacylglycerol--glycerol-3-phosphate 3-phosphatidyltransferase synthesizes phosphatidylglycerophosphate (PGP). Sixth, phosphatidylglycerophosphatase and protein-tyrosine phosphatase dephosphorylates PGP to form phosphatidylglycerol (PG). Last, cardiolipin synthase catalyzes the synthesis of cardiolipin by transferring a phosphatidyl group from a second CDP-diacylglycerol to PG. It requires a divalent metal cation cofactor.

References:
PMID 15057822, PMID 22673903, PMID 15489334, PMID 15632090